1307444.5 (emmamglass/PATHGENN): Glyoxylate and dicarboxylate metabolism
Organism: Fusobacterium hwasookii ChDC F300
4 reactions and 4 genes.
The model file names no subsystems; reactions are grouped by the subsystem or pathway that their identifiers have in BiGG, VMH, KEGG or MetaCyc, so a group may be only a fragment of its pathway.
Identifiers like fpd:CTM68_03905 are KEGG genes, often of other species, which seem to stand in for this genome's matching genes.

1. 1,2-Ethanediol:Nad+ Oxidoreductase (rxn01305_c), EC 1.1.1.77
   1,2-Ethanediol + NAD ⇌ Glycolaldehyde + NADH + H+  (cytosol)
   Genes: fpd:CTM68_03905

2. Glycolate dehydrogenase (NAD) (rxn34300_c), EC 1.1.1.26, 1.1.1.29, 1.1.99.14
   Glycolate + NAD ⇌ Glyoxalate + NADH + H+  (cytosol)
   Genes: fhw:RN87_06905

3. (2S)-ethylmalonyl-CoA epimerase (rxn16825_c), EC 5.1.99.1
   Ethylmalonyl-CoA ⇌ (2R)-ethylmalonyl-CoA  (cytosol)
   Genes: vil:CFK37_07065

4. Nad+ Oxidoreductase (rxn33328_c), EC 1.17.1.9, 1.2.1.2
   NAD + Formate → NADH + CO2  (cytosol)
   Genes: tos:Theos_1375